Cell Envelope Biosynthesis in Lactiplantibacillus plantarum WCFS1
Subsystem of MD3_refined (SystemsBioinformatics/pub-data), a genome-scale metabolic model of Lactiplantibacillus plantarum WCFS1. It holds 17 reactions and 9 genes.

1. Acyl-[acyl-carrier-protein] synthetase  (n-C10:0), EC 6.2.1.20
   Acyl carrier protein + ATP + Decanoate (n-C10:0) => AMP + Decanoyl-ACP (n-C10:0ACP) + Diphosphate  (cytosol)
   Genes: lp_1629

2. Acyl-[acyl-carrier-protein] synthetase  (n-C12:0), EC 6.2.1.
   Acyl carrier protein + ATP + Dodecanoate (n-C12:0) => AMP + Dodecanoyl-ACP (n-C12:0ACP) + Diphosphate  (cytosol)
   Genes: lp_1629

3. Acyl-[acyl-carrier-protein] synthetase  (n-C18:0), EC 6.2.1.20
   Acyl carrier protein + ATP + Octadecanoate (n-C18:0) => AMP + Octadecanoyl-ACP (n-C18:0ACP) + Diphosphate  (cytosol)
   Genes: lp_1629

4. Acyl-[acyl-carrier-protein] synthetase  (n-C18:1)
   Acyl carrier protein + ATP + Octadecenoate (n-C18:1) => AMP + Cis-octadec-11-enoyl-[acyl-carrier protein] (n-C18:1) + Diphosphate  (cytosol)
   Genes: lp_1629

5. Acyl-[acyl-carrier-protein] synthetase  (n-C16:1)
   Acyl carrier protein + ATP + Hexadecenoate (n-C16:1) => AMP + Cis-hexadec-9-enoyl-[acyl-carrier protein] (n-C16:1) + Diphosphate  (cytosol)
   Genes: lp_1629

6. Acyl-[acyl-carrier-protein] synthetase  (n-C14:1), EC 6.2.1.20
   Acyl carrier protein + ATP + Tetradecenoate (n-C14:1) => AMP + Diphosphate + Cis-tetradec-7-enoyl-[acyl-carrier protein] (n-C14:1)  (cytosol)
   Genes: lp_1629

7. Acyl-[acyl-carrier-protein] synthetase (n-C14:0), EC 6.2.1.20
   Acyl carrier protein + ATP + Tetradecanoate (n-C14:0) => AMP + Myristoyl-ACP (n-C14:0ACP) + Diphosphate  (cytosol)
   Genes: lp_1629

8. Acyl-[acyl-carrier-protein] synthetase  (n-C16:0), EC 6.2.1.20
   Acyl carrier protein + ATP + Hexadecanoate (n-C16:0) => AMP + Palmitoyl-ACP (n-C16:0ACP) + Diphosphate  (cytosol)
   Genes: lp_1629

9. Poly-?-1,6-N-acetyl-D-glucosamine synthase
   Poly-?-1,6-N-acetyl-D-glucosamine + UDP <=> UDP-N-acetyl-D-glucosamine  (cytosol)
   Genes: lp_1524

10. ?-D-xyloside xylohydrolase
   H2O + Isoprimeverose => D-Glucose + D-Xylose  (cytosol)
   Genes: lp_3534

11. Glucose 1 phosphate thymidylyltransferase
   DTTP + D-Glucose 1-phosphate + H+ => DTDPglucose + Diphosphate  (cytosol)
   Genes: lp_1186

12. DTDPglucose 4 6 dehydratase
   DTDPglucose => DTDP-4-dehydro-6-deoxy-D-glucose + H2O  (cytosol)
   Genes: lp_1189

13. DTDP-4-dehydrorhamnose 3,5-epimerase, EC 5.1.3.13
   DTDP-4-dehydro-6-deoxy-D-glucose <=> DTDP-4-dehydro-6-deoxy-L-mannose  (cytosol)
   Genes: lp_1188

14. O-antigen Acetyl-Transferase
   Acetyl-CoA + Undecaprenyl diphosphate galactose-rhamnose-mannose-abequose => CoA + Undecaprenyl diphosphate galactose-rhamnose-mannose-abequose-acetyl  (cytosol)
   Genes: lp_0925

15. Acyl-[acyl-carrier-protein] synthetase  (n-C8:0), EC 6.2.1.
   Acyl carrier protein + ATP + Octanoate (n-C8:0) => AMP + Octanoyl-ACP (n-C8:0ACP) + Diphosphate  (cytosol)
   Genes: lp_1629

16. UDPgalactopyranose mutase, EC 5.4.99.9
   UDPgalactose => UDP-D-galacto-1,4-furanose  (cytosol)
   Genes: lp_1176

17. ADP-D-glycero-D-manno-heptose epimerase, EC 5.1.3.20
   ADP-D-glycero-D-manno-heptose => ADP-L-glycero-D-manno-heptose  (cytosol)
   Genes: lp_1200

Genes: lp_1629, lp_1524, lp_3534, lp_1189, lp_1186, lp_0925, lp_1176, lp_1188, lp_1200